Urea cycle in Escherichia coli O5 K4 L H4 str ATCC 23502
Subsystem of AGORA2 Escherichia coli O5 K4 L H4 str ATCC 23502, a genome-scale metabolic model of Escherichia coli O5 K4 L H4 str ATCC 23502, version 2.01. It holds 7 reactions and 10 genes.

1. N-acetylglutamate synthase (ACGS), EC 2.3.1.1
   Acetyl-CoA + L-glutamate -> N-acetyl-L-glutamate(2-) + Coenzyme A + proton  (cytosol)
   Genes: 1268238.3.411_1.peg

2. Acetylornithine deacetylase, reversible (ACODAr), EC 3.5.1.14, 3.5.1.16
   N(2)-acetyl-L-ornithine + Water <-> Acetate + Ornithine  (cytosol)
   Genes: 1268238.3.2412_10.peg or 1268238.3.2561_14.peg or 1268238.3.4352.peg or 1268238.3.791.peg

3. ornithine carbamoyltransferase (OCBT), EC 2.1.3.3
   Carbamoyl phosphate + Ornithine <-> L-citrulline + proton + hydrogenphosphate  (cytosol)
   Genes: 1268238.3.945_21.peg

4. Ornithine Decarboxylase (ORNDC), EC 4.1.1.17
   proton + Ornithine -> Carbon dioxide + Putrescine  (cytosol)
   Genes: ECK4_RS20645 or ECK4_RS12570

5. Spermidine Synthase (SPMS), EC 2.5.1.16
   S-Adenosylmethioninamine + Putrescine -> 5-Methylthioadenosine + proton + Spermidine  (cytosol)
   Genes: ECK4_RS12160

6. N-acetyl-g-glutamyl-phosphate reductase (AGPR), EC 1.2.1.38
   2-acetamido-5-oxopentanoate + Nicotinamide adenine dinucleotide phosphate + hydrogenphosphate <-> N-acetyl-L-gamma-glutamyl phosphate(3-) + proton + Nicotinamide adenine dinucleotide phosphate - reduced  (cytosol)
   Genes: 1268238.3.465.peg

7. L-Glutamate 5-Semialdehyde Dehydratase (Spontaneous) (G5SADs)
   L-Glutamate 5-semialdehyde -> 1-Pyrroline-5-carboxylate + Water + proton  (cytosol)